AGORA2 Bacteroides ovatus CL02T12C04: Aminosugar metabolism
Organism: Bacteroides ovatus CL02T12C04
24 reactions and 68 genes.

1. N-acetylgalactosamine kinase (6-phosphate), EC 2.7.1.157
   N-acetyl-D-galactosamine + ATP => N-Acetyl-D-galactosamine 6-phosphate + ADP + proton  (cytosol)

2. N-acetylgalactosamine-6-phosphate amidohydrolase, EC 3.5.1.25
   N-Acetyl-D-galactosamine 6-phosphate + Water => Acetate + D-galactosamine-6-phosphate  (cytosol)

3. Galactosamine-6-phosphate deaminase
   D-galactosamine-6-phosphate + Water => Ammonium + D-Tagatose 6-phosphate  (cytosol)

4. N-Acetylneuraminate 9-Phosphate Pyruvate-Lyase (Pyruvate-Phosphorylating), EC 2.5.1.57
   N-acetyl-D-mannosamine 6-phosphate(2-) + Water + Phosphoenolpyruvate => N-Acetylneuraminate 9-phosphate + hydrogenphosphate  (cytosol)
   Genes: WP_004322589.1

5. Hexosaminidase, EC 3.2.1.52
   N,N-diacetylchitobiose + Water <=> 2 N-acetyl-D-glucosamine  (cytosol)
   Genes: HMPREF1069_RS29510 or HMPREF1069_RS13160 or HMPREF1069_RS31260 or HMPREF1069_RS22940 or HMPREF1069_RS27175 or HMPREF1069_RS06295 or HMPREF1069_RS03535 or HMPREF1069_RS20765 or HMPREF1069_RS06365 or HMPREF1069_RS16765 or HMPREF1069_RS00385 or HMPREF1069_RS18350 or HMPREF1069_RS28630 or HMPREF1069_RS22835 or HMPREF1069_RS26780 or HMPREF1069_RS18355 or Bovatus_RS22370 or HMPREF1069_RS06300 or Bovatus_RS08300 or WP_004318359.1 or HMPREF1069_RS26765

6. N-Acetylglucosamine 2-Epimerase, EC 5.1.3.8
   N-acetyl-D-glucosamine <=> N-acetyl-D-mannosamine  (cytosol)
   Genes: WP_004319032.1 or HMPREF1069_RS06320 or HMPREF1069_RS26080 or WP_004319083.1 or HMPREF1069_RS06415

7. N-acetylneuraminate synthase, EC 2.5.1.56, 4.1.3.19
   N-acetyl-D-mannosamine + Water + Phosphoenolpyruvate => N-acetylneuraminate + hydrogenphosphate  (cytosol)
   Genes: WP_004322589.1

8. N-Acetylneuraminate lyase, EC 4.1.3.3
   N-acetylneuraminate => N-acetyl-D-mannosamine + Pyruvate  (cytosol)
   Genes: (Bovatus_RS07555 or HMPREF1069_RS16025) or (HMPREF1069_RS16025 or Bovatus_RS07555)

9. UDP-N-acetyl-D-glucosamine 2-epimerase (Hydrolysis), EC 3.2.1.183, 5.1.3.14, 5.1.3.7
   Water + UDP-N-acetyl-alpha-D-glucosamine(2-) <=> N-acetyl-D-mannosamine + proton + UDP  (cytosol)
   Genes: HMPREF1069_RS00960 or HMPREF1069_RS04615 or WP_004318618.1 or WP_004317917.1

10. CMP Sialic Acid Synthase, EC 2.7.7.43
   N-acetylneuraminate + CTP => CMP-N-acetyl-beta-neuraminate(2-) + Diphosphate  (cytosol)
   Genes: HMPREF1069_RS15300

11. N-Acetyl-D-glucosamine amidohydrolase
   N-acetyl-D-glucosamine + Water => Acetate + D-Glucosamine  (cytosol)
   Genes: HMPREF1069_RS13560

12. Hexokinase (D-Glucosamine:ATP), EC 2.7.1.1, 2.7.1.8
   ATP + D-Glucosamine => ADP + D-Glucosamine 6-phosphate + proton  (cytosol)

13. Glucosamine-6-Phosphate Deaminase, EC 3.5.99.6
   D-Glucosamine 6-phosphate + Water => D-Fructose 6-phosphate + Ammonium  (cytosol)
   Genes: WP_004322274.1 or HMPREF1069_RS07965 or Bovatus_RS00675 or HMPREF1069_RS21255 or nagB or HMPREF1069_RS14115

14. Glutamine-Fructose-6-Phosphate Transaminase, EC 2.6.1.16
   D-Fructose 6-phosphate + L-glutamine => D-Glucosamine 6-phosphate + L-glutamate  (cytosol)
   Genes: 997885.3.131.peg

15. N-Acetylglucosamine Kinase, EC 2.7.1.59
   N-acetyl-D-glucosamine + ATP => N-acetyl-D-glucosamine 6-phosphate(2-) + ADP + proton  (cytosol)

16. N-Acetylglucosamine-6-Phosphate Deacetylase, EC 3.5.1.25
   N-acetyl-D-glucosamine 6-phosphate(2-) + Water => Acetate + D-Glucosamine 6-phosphate  (cytosol)
   Genes: nagA or nagA or HMPREF1069_RS21250 or HMPREF1069_RS01705 or HMPREF1069_RS01700 or WP_004322273.1

17. CDPglucose 4,6-hydro-lyase, EC 4.2.1.45
   CDPglucose => CDP-4-dehydro-6-deoxy-D-glucose + Water  (cytosol)
   Genes: WP_004323667.1 or HMPREF1069_RS30915

18. UDPglucosamine 4-epimerase
   UDP-glucosamine <=> UDP-galactosamine  (cytosol)
   Genes: HMPREF1069_RS01170 or HMPREF1069_RS09305 or HMPREF1069_RS02110 or HMPREF1069_RS01075 or HMPREF1069_RS02105 or galE or HMPREF1069_RS23650 or HMPREF1069_RS00745 or WP_004311497.1

19. UDP-N-Acetylglucosamine Diphosphorylase, EC 2.7.7.23
   N-Acetyl-D-glucosamine 1-phosphate + proton + UTP => Diphosphate + UDP-N-acetyl-alpha-D-glucosamine(2-)  (cytosol)
   Genes: 997885.3.96_5_4.peg

20. UDP-N-acetylglucosamine 2-epimerase, EC 5.1.3.14
   UDP-N-acetyl-alpha-D-glucosamine(2-) <=> UDP-N-acetyl-D-mannosamine  (cytosol)
   Genes: WP_004317917.1 or HMPREF1069_RS04615 or WP_004318618.1 or HMPREF1069_RS00960

21. beta-1,4-N-acetylmannosaminyltransferase, EC 2.4.1.187
   UDP-N-acetyl-D-mannosamine + Undecaprenyl diphospho N-acetyl-glucosamine <=> N-Acetyl-beta-D-mannosaminyl-1,4-N-acetyl-D- glucosaminyldiphosphoundecaprenol + proton + UDP  (cytosol)
   Genes: HMPREF1069_RS06935 or HMPREF1069_RS15255

22. UDP-N-Acetylglucosamine 4-Epimerase, EC 5.1.3.7
   UDP-N-acetyl-alpha-D-glucosamine(2-) <=> UDP-N-acetyl-D-galactosamine(2-)  (cytosol)
   Genes: Bovatus_RS05725 or (HMPREF1069_RS23650 or HMPREF1069_RS00745 or WP_004311497.1 or galE or HMPREF1069_RS01170 or HMPREF1069_RS02110 or HMPREF1069_RS09305 or HMPREF1069_RS01075 or HMPREF1069_RS02105)

23. UDP-N-acetylglucosamine acyltransferase, EC 2.3.1.129
   (R)-3-Hydroxytetradecanoyl-[acyl-carrier protein] + UDP-N-acetyl-alpha-D-glucosamine(2-) <=> acyl carrier protein + UDP-3-O-(3-hydroxytetradecanoyl)-N-acetylglucosamine  (cytosol)
   Genes: lpxA or HMPREF1069_RS13565 or WP_004320906.1 or HMPREF1069_RS22645

24. UDP-N-acetylglucosamine 1-carboxyvinyltransferase (EC 2.5.1.7)
   Phosphoenolpyruvate + UDP-N-acetyl-alpha-D-glucosamine(2-) <=> hydrogenphosphate + UDP-N-acetyl-3-O-(1-carboxyvinyl)-D-glucosamine  (cytosol)
   Genes: HMPREF1069_RS18110 or murA